AGORA 1.03 Campylobacter concisus 13826: Tetrahydrobiopterin metabolism
Organism: Campylobacter concisus 13826
3 reactions and 2 genes.

reaction | equation | compartment | EC | gene rule | PMID
6, 7-Dihydropteridine Reductase | 6,7-dihydrobiopterin + H+ + NADH => NAD+ + 5,6,7,8-tetrahydrobiopterin | cytosol | 1.5.1.34 | 6666666.58931.peg.1801 | -
GTP Cyclohydrolase I | GTP + H2O => 7,8-dihydroneopterin 3-triphosphate(4-) + Formate + H+ | cytosol | 3.5.4.16 | 6666666.58931.peg.116 | -
NADPH:6, 7-Dihydropteridine Oxidoreductase Ec:1.5.1.34 | 6,7-dihydrobiopterin + H+ + NADPH => NADP+ + 5,6,7,8-tetrahydrobiopterin | cytosol | - | 6666666.58931.peg.1801 | -